Cardiolipin Biosynthesis CL(18:0/18:4(6Z,9Z,12Z,15Z)/18:1(9Z)/22:6(4Z,7Z,10Z,13Z,16Z,19Z)) (SMP0212862)

Organism: Homo sapiens
Category: Metabolite Pathway / Metabolic

Reactions among these elements
1. Dihydroxyacetone phosphate + NADH => Glycerol 3-phosphate + NAD; catalyst: Glycerol-3-phosphate dehydrogenase [NAD(+)], cytoplasmic (GPD1)
2. LysoPA(18:0/0:0) + Stearidonoyl-CoA => Coenzyme A + PA(18:0/18:4(6Z,9Z,12Z,15Z)); catalyst: 1-Acyl-sn-glycerol-3-phosphate acyltransferase epsilon

Proteins
Glycerol-3-phosphate dehydrogenase [NAD(+)], cytoplasmic (GPD1, P21695); 1-Acyl-sn-glycerol-3-phosphate acyltransferase epsilon (AGPAT5, Q9NUQ2); Phosphatidate cytidylyltransferase 2 (CDS2, O95674); CDP-diacylglycerol--glycerol-3-phosphate 3-phosphatidyltransferase, mitochondrial (PGS1, Q32NB8); Phosphatidylglycerophosphatase and protein-tyrosine phosphatase 1 (PTPMT1, Q8WUK0); Cardiolipin synthase (CRLS1, Q9UJA2); Glycerol-3-phosphate acyltransferase

Genes in the diagram
GPAM

Metabolites
CDP-DG(18:1(9Z)/22:6(4Z,7Z,10Z,13Z,16Z,19Z)); Coenzyme A; Cytidine monophosphate; Cytidine triphosphate; Dihydroxyacetone phosphate; Glycerol 3-phosphate; Heptadecanoyl-CoA; Hydrogen Ion; LysoPA(18:0/0:0); NAD; NADH; PA(18:0/18:4(6Z,9Z,12Z,15Z)); PG(16:0/16:0); Phosphate; Pyrophosphate; Stearidonoyl-CoA; Water

Summary
Cardiolipin (CL) is an important component of the inner mitochondrial membrane where it constitutes about 20% of the total lipid composition. It is essential for the optimal function of numerous enzymes that are involved in mitochondrial energy metabolism (Wikipedia). Cardiolipin biosynthesis occurs mainly in the mitochondria, but there also exists an alternative synthesis route for CDP-diacylglycerol that takes place in the endoplasmic reticulum. This second route may supplement this pathway. All membrane-localized enzymes are coloured dark green in the image. First, dihydroxyacetone phosphate (or glycerone phosphate) from glycolysis is used by the cytosolic enzyme glycerol-3-phosphate dehydrogenase [NAD(+)] to synthesize sn-glycerol 3-phosphate. Second, the mitochondrial outer membrane enzyme glycerol-3-phosphate acyltransferase esterifies an acyl-group to the sn-1 position of sn-glycerol 3-phosphate to form 1-acyl-sn-glycerol 3-phosphate (lysophosphatidic acid or LPA). Third, the enzyme 1-acyl-sn-glycerol-3-phosphate acyltransferase converts LPA into phosphatidic acid (PA or 1,2-diacyl-sn-glycerol 3-phosphate) by esterifying an acyl-group to the sn-2 position of the glycerol backbone. PA is then transferred to the inner mitochondrial membrane to continue cardiolipin synthesis. Fourth, magnesium-dependent phosphatidate cytidylyltransferase catalyzes the conversion of PA into CDP-diacylglycerol. Fifth, CDP-diacylglycerol--glycerol-3-phosphate 3-phosphatidyltransferase synthesizes phosphatidylglycerophosphate (PGP). Sixth, phosphatidylglycerophosphatase and protein-tyrosine phosphatase dephosphorylates PGP to form phosphatidylglycerol (PG). Last, cardiolipin synthase catalyzes the synthesis of cardiolipin by transferring a phosphatidyl group from a second CDP-diacylglycerol to PG. It requires a divalent metal cation cofactor.

References
PMID 16678169, PMID 21173190, PMID 22409430, PMID 18238778, PMID 16460752, PMID 24549054, PMID 7772607, PMID 14702039, PMID 17974005